Microbial metabolism in diverse environments - Sporosarcina oncorhynchi
KEGG pathway sow01120
Organism: Sporosarcina oncorhynchi (Prokaryotes > Bacteria > Bacilli > Sporosarcina)
Projected from a reference pathway through KEGG orthologs, so not all of it need apply to this organism.
Class: Pathway map

## Reductive pentose phosphate cycle (Calvin cycle) (module M00165, partly present)
Step 1: CO2 + D-Ribulose 1,5-bisphosphate <=> 3-Phospho-D-glycerate. Reaction R00024. No gene is listed for this step.
Step 2: 3-Phospho-D-glycerate <=> 3-Phospho-D-glyceroyl phosphate. ATP + 3-Phospho-D-glycerate <=> ADP + 3-Phospho-D-glyceroyl phosphate (R01512, EC 2.7.2.3). Catalysed by phosphoglycerate kinase: QWT69_11530.
Step 3: 3-Phospho-D-glyceroyl phosphate <=> D-Glyceraldehyde 3-phosphate. D-Glyceraldehyde 3-phosphate + Orthophosphate + NAD+ <=> 3-Phospho-D-glyceroyl phosphate + NADH + H+ (R01061, EC 1.2.1.12, 1.2.1.59). Catalysed by glyceraldehyde 3-phosphate dehydrogenase (phosphorylating): gap (QWT69_11535); glyceraldehyde-3-phosphate dehydrogenase (NAD(P)+) (phosphorylating): QWT69_05750. Alternatively: D-Glyceraldehyde 3-phosphate + Orthophosphate + NADP+ <=> 3-Phospho-D-glyceroyl phosphate + NADPH + H+ (R01063, EC 1.2.1.59). Catalysed by glyceraldehyde-3-phosphate dehydrogenase (NAD(P)+) (phosphorylating): QWT69_05750.
Step 4: D-Glyceraldehyde 3-phosphate <=> Glycerone phosphate (R01015, EC 5.3.1.1). Catalysed by triosephosphate isomerase (TIM): tpiA (QWT69_11525).
Step 5: D-Glyceraldehyde 3-phosphate + Glycerone phosphate <=> D-Fructose 1,6-bisphosphate. D-Fructose 1,6-bisphosphate <=> Glycerone phosphate + D-Glyceraldehyde 3-phosphate (R01068, EC 4.1.2.13). Catalysed by fructose-bisphosphate aldolase, class II: QWT69_02330.
Step 6: D-Fructose 1,6-bisphosphate <=> D-Fructose 6-phosphate. D-Fructose 1,6-bisphosphate + H2O <=> D-Fructose 6-phosphate + Orthophosphate (R00762, EC 3.1.3.11). Catalysed by fructose-1,6-bisphosphatase II: glpX (QWT69_02345).
Step 7: D-Fructose 6-phosphate + D-Glyceraldehyde 3-phosphate <=> D-Erythrose 4-phosphate + D-Xylulose 5-phosphate. Reaction R01067. No gene is listed for this step.
Step 8: D-Erythrose 4-phosphate + Glycerone phosphate <=> Sedoheptulose 1,7-bisphosphate. Sedoheptulose 1,7-bisphosphate <=> Glycerone phosphate + D-Erythrose 4-phosphate (R01829, EC 4.1.2.13). Catalysed by fructose-bisphosphate aldolase, class II: QWT69_02330.
Step 9: From the product of step 7: D-Erythrose 4-phosphate + D-Fructose 6-phosphate <=> Sedoheptulose 7-phosphate + D-Glyceraldehyde 3-phosphate. Sedoheptulose 7-phosphate + D-Glyceraldehyde 3-phosphate <=> D-Erythrose 4-phosphate + D-Fructose 6-phosphate (R08575, EC 2.2.1.2). Catalysed by transaldolase: fsa (QWT69_02335).
Step 10: From the product of step 8: Sedoheptulose 1,7-bisphosphate <=> Sedoheptulose 7-phosphate. Reaction R01845. No gene is listed for this step.
Step 11: Sedoheptulose 7-phosphate + D-Glyceraldehyde 3-phosphate <=> D-Ribose 5-phosphate + D-Xylulose 5-phosphate. Reaction R01641. No gene is listed for this step.
Step 12: D-Ribose 5-phosphate <=> D-Ribulose 5-phosphate (R01056, EC 5.3.1.6). Catalysed by ribose 5-phosphate isomerase B: rpiB (QWT69_02410).
Step 13: From the product of step 11: D-Xylulose 5-phosphate <=> D-Ribulose 5-phosphate. D-Ribulose 5-phosphate <=> D-Xylulose 5-phosphate (R01529, EC 5.1.3.1). Catalysed by ribulose-phosphate 3-epimerase: rpe (QWT69_09355).
Step 14: D-Ribulose 5-phosphate <=> D-Ribulose 1,5-bisphosphate. Reaction R01523. No gene is listed for this step.

## Reductive citrate cycle (Arnon-Buchanan cycle) (module M00173, partly present)
Step 1: Acetyl-CoA <=> Pyruvate. Reaction R01196 or R10866. No gene is listed for this step.
Step 2: Pyruvate <=> Phosphoenolpyruvate. Reaction R00199 or R00206. No gene is listed for this step.
Step 3: Phosphoenolpyruvate <=> Oxaloacetate. Reaction R00345. No gene is listed for this step.
Alternative to steps 2-3: Pyruvate <=> Oxaloacetate. ATP + Pyruvate + HCO3- <=> ADP + Orthophosphate + Oxaloacetate (R00344, EC 6.4.1.1). Catalysed by pyruvate carboxylase: pyc (QWT69_09755).
Step 4: Oxaloacetate <=> (S)-Malate. (S)-Malate + NAD+ <=> Oxaloacetate + NADH + H+ (R00342, EC 1.1.1.37). Catalysed by malate dehydrogenase: mdh (QWT69_05705).
Step 5: (S)-Malate <=> Fumarate. (S)-Malate <=> Fumarate + H2O (R01082, EC 4.2.1.2). Catalysed by fumarate hydratase, class I: QWT69_12105; fumarate hydratase, class II: fumC (QWT69_15095).
Step 6: Fumarate <=> Succinate. Quinone + Succinate <=> Hydroquinone + Fumarate (R02164, EC 1.3.5.1). Catalysed by succinate dehydrogenase flavoprotein subunit: sdhA (QWT69_06040); succinate dehydrogenase iron-sulfur subunit: sdhB (QWT69_06045); succinate dehydrogenase cytochrome b subunit: QWT69_06035.
Step 7: Succinate <=> Succinyl-CoA. ATP + Succinate + CoA <=> ADP + Orthophosphate + Succinyl-CoA (R00405, EC 6.2.1.5). Catalysed by succinyl-CoA synthetase alpha subunit: sucD (QWT69_09210); succinyl-CoA synthetase beta subunit: sucC (QWT69_09215).
Step 8: Succinyl-CoA <=> 2-Oxoglutarate. Reaction R01197. No gene is listed for this step.
Step 9: 2-Oxoglutarate <=> Isocitrate. Isocitrate + NADP+ <=> 2-Oxoglutarate + CO2 + NADPH + H+ (R00267, EC 1.1.1.42). Catalysed by isocitrate dehydrogenase: icd (QWT69_05700).
Step 10: Isocitrate <=> cis-Aconitate. Isocitrate <=> cis-Aconitate + H2O (R01900, EC 4.2.1.3). Catalysed by aconitate hydratase A / 2-methylisocitrate dehydratase: acnA (QWT69_08000).
Step 11: cis-Aconitate <=> Citrate. Citrate <=> cis-Aconitate + H2O (R01325, EC 4.2.1.3). Catalysed by aconitate hydratase A / 2-methylisocitrate dehydratase: acnA.
Step 12: Citrate <=> (3S)-Citryl-CoA. Reaction R01322. No gene is listed for this step.
Step 13: (3S)-Citryl-CoA <=> Oxaloacetate + Acetyl-CoA. Reaction R00354. No gene is listed for this step.

## Pentose phosphate pathway (Pentose phosphate cycle) (module M00004, partly present)
Step 1: beta-D-Glucose 6-phosphate <=> D-Glucono-1,5-lactone 6-phosphate. Reaction R02736 or R10907. No gene is listed for this step.
Step 2: D-Glucono-1,5-lactone 6-phosphate <=> 6-Phospho-D-gluconate. Reaction R02035. No gene is listed for this step.
Step 3: 6-Phospho-D-gluconate <=> D-Ribulose 5-phosphate. Reaction R01528 or R10221. No gene is listed for this step.
Step 4: D-Ribulose 5-phosphate <=> D-Xylulose 5-phosphate. Reaction R01529 (rpe), as in step 13 of module M00165.
Step 5: From the product of step 3: D-Ribulose 5-phosphate <=> D-Ribose 5-phosphate. Reaction R01056 (rpiB), as in step 12 of module M00165.
Step 6: D-Ribose 5-phosphate + D-Xylulose 5-phosphate <=> Sedoheptulose 7-phosphate + D-Glyceraldehyde 3-phosphate. Reaction R01641. No gene is listed for this step.
Step 7: Sedoheptulose 7-phosphate + D-Glyceraldehyde 3-phosphate <=> D-Erythrose 4-phosphate + D-Fructose 6-phosphate. Reaction R08575 (fsa), as in step 9 of module M00165.
Step 8: D-Erythrose 4-phosphate + D-Xylulose 5-phosphate <=> D-Fructose 6-phosphate + D-Glyceraldehyde 3-phosphate. Reaction R01067. No gene is listed for this step.
Step 9: D-Fructose 6-phosphate <=> alpha-D-Glucose 6-phosphate. alpha-D-Glucose 6-phosphate <=> D-Fructose 6-phosphate (R13199, EC 5.3.1.9). Catalysed by glucose-6-phosphate isomerase: QWT69_11135.
Step 10: alpha-D-Glucose 6-phosphate <=> beta-D-Glucose 6-phosphate (R02739, EC 5.3.1.9). Catalysed by glucose-6-phosphate isomerase: QWT69_11135.

## Methylcitrate cycle (module M00982, partly present)
Step 1: Oxaloacetate + Propanoyl-CoA <=> 2-Methylcitrate. 2-Methylcitrate + CoA <=> Propanoyl-CoA + Oxaloacetate + H2O (R00931, EC 2.3.3.5). Catalysed by 2-methylcitrate synthase: citZ (QWT69_05695).
Step 2: 2-Methylcitrate <=> 2-Methyl-trans-aconitate. Reaction R11263. No gene is listed for this step.
Step 3: 2-Methyl-trans-aconitate <=> (Z)-But-2-ene-1,2,3-tricarboxylate. Reaction R11264. No gene is listed for this step.
Step 4: (Z)-But-2-ene-1,2,3-tricarboxylate <=> (2S,3R)-3-Hydroxybutane-1,2,3-tricarboxylate. (2S,3R)-3-Hydroxybutane-1,2,3-tricarboxylate <=> (Z)-But-2-ene-1,2,3-tricarboxylate + H2O (R04425, EC 4.2.1.99). Catalysed by aconitate hydratase A / 2-methylisocitrate dehydratase: acnA.
Step 5: (2S,3R)-3-Hydroxybutane-1,2,3-tricarboxylate <=> Succinate. (2S,3R)-3-Hydroxybutane-1,2,3-tricarboxylate <=> Pyruvate + Succinate (R00409, EC 4.1.3.30). Catalysed by isocitrate/methylisocitrate lyase: aceA (QWT69_03945).
Step 6: Succinate <=> Fumarate. Reaction R02164 (sdhA, sdhB, QWT69_06035), as in step 6 of module M00173.
Step 7: Fumarate <=> (S)-Malate. Reaction R01082 (QWT69_12105, fumC), as in step 5 of module M00173.
Step 8: (S)-Malate <=> Oxaloacetate. Reaction R00342 (mdh), as in step 4 of module M00173. Alternatively: (S)-Malate + Quinone <=> Oxaloacetate + Hydroquinone (R00361, EC 1.1.5.4). Catalysed by malate dehydrogenase (quinone): QWT69_17025.

## Homoprotocatechuate degradation, homoprotocatechuate => 2-oxohept-3-enedioate (module M00533, partly present)
Step 1: 3,4-Dihydroxyphenylacetate <=> 2-Hydroxy-5-carboxymethylmuconate semialdehyde. Reaction R03303. No gene is listed for this step.
Step 2: 2-Hydroxy-5-carboxymethylmuconate semialdehyde <=> 5-Carboxymethyl-2-hydroxymuconate. 2-Hydroxy-5-carboxymethylmuconate semialdehyde + NAD+ + H2O <=> 5-Carboxymethyl-2-hydroxymuconate + NADH + H+ (R04418, EC 1.2.1.60). Catalysed by 5-carboxymethyl-2-hydroxymuconic-semialdehyde dehydrogenase: hpaE (QWT69_13560).
Step 3: 5-Carboxymethyl-2-hydroxymuconate <=> 5-Carboxy-2-oxohept-3-enedioate (R04379, EC 5.3.3.10). Catalysed by 5-carboxymethyl-2-hydroxymuconate isomerase: QWT69_13580.
Step 4: 5-Carboxy-2-oxohept-3-enedioate <=> 2-Hydroxyhepta-2,4-dienedioate. 5-Carboxy-2-oxohept-3-enedioate <=> 2-Hydroxyhepta-2,4-dienedioate + CO2 (R04380, EC 4.1.1.68). Catalysed by 5-oxopent-3-ene-1,2,5-tricarboxylate decarboxylase / 2-hydroxyhepta-2,4-diene-1,7-dioate isomerase: QWT69_13585, QWT69_13590.
Step 5: 2-Hydroxyhepta-2,4-dienedioate <=> 2-Oxohept-3-enedioate. 2-Oxohept-3-enedioate <=> 2-Hydroxyhepta-2,4-dienedioate (R04134, EC 5.3.3.-). Catalysed by 5-oxopent-3-ene-1,2,5-tricarboxylate decarboxylase / 2-hydroxyhepta-2,4-diene-1,7-dioate isomerase: QWT69_13585, QWT69_13590.

## Dissimilatory nitrate reduction, nitrate => ammonia (module M00530, partly present)
Step 1: Nitrate <=> Nitrite. Nitrite + Acceptor + H2O <=> Nitrate + Reduced acceptor (R00798, EC 1.7.99.-). Catalysed by nitrate reductase / nitrite oxidoreductase, alpha subunit: QWT69_01610; nitrate reductase / nitrite oxidoreductase, beta subunit: narH (QWT69_01615); nitrate reductase gamma subunit: narI (QWT69_01625). Alternatively: Nitrate + Hydroquinone <=> Nitrite + Quinone + H2O (R09497, EC 1.7.5.1). Catalysed by nitrate reductase / nitrite oxidoreductase, alpha subunit: QWT69_01610; nitrate reductase / nitrite oxidoreductase, beta subunit: narH; nitrate reductase gamma subunit: narI.
Step 2: Nitrite <=> Ammonia. Reaction R00787 or R05712. No gene is listed for this step.

## Further reactions
Acetyl-CoA <=> Malonyl-CoA. ATP + Acetyl-CoA + HCO3- <=> ADP + Orthophosphate + Malonyl-CoA (R00742, EC 6.4.1.2). Catalysed by acetyl-CoA carboxylase, biotin carboxylase subunit: accC (QWT69_07205), QWT69_09620; acetyl-CoA carboxylase carboxyl transferase subunit alpha: QWT69_05670; acetyl-CoA carboxylase carboxyl transferase subunit beta: accD (QWT69_05665); acetyl-CoA carboxylase biotin carboxyl carrier protein: accB (QWT69_07200), QWT69_09615.
3-Hydroxypropionyl-CoA <=> Propenoyl-CoA. 3-Hydroxypropionyl-CoA <=> Propenoyl-CoA + H2O (R03045, EC 4.2.1.17). Catalysed by enoyl-CoA hydratase: QWT69_13690.
Propanoyl-CoA <=> (S)-Methylmalonyl-CoA. ATP + Propanoyl-CoA + HCO3- <=> ADP + Orthophosphate + (S)-Methylmalonyl-CoA (R01859, EC 6.4.1.3). Catalysed by propionyl-CoA carboxylase beta subunit: QWT69_07355.
(S)-Methylmalonyl-CoA <=> (R)-Methylmalonyl-CoA. (R)-Methylmalonyl-CoA <=> (S)-Methylmalonyl-CoA (R02765, EC 5.1.99.1). Catalysed by methylmalonyl-CoA/ethylmalonyl-CoA epimerase: mce (QWT69_07350), QWT69_14255.
(R)-Methylmalonyl-CoA <=> Succinyl-CoA (R00833, EC 5.4.99.2). Catalysed by methylmalonyl-CoA mutase: QWT69_07325, scpA (QWT69_07330).
Crotonoyl-CoA <=> (S)-3-Hydroxybutanoyl-CoA. (S)-3-Hydroxybutanoyl-CoA <=> Crotonoyl-CoA + H2O (R03026, EC 4.2.1.17). Catalysed by enoyl-CoA hydratase: QWT69_13690; enoyl-CoA hydratase: QWT69_06005.
(S)-3-Hydroxybutanoyl-CoA <=> Acetoacetyl-CoA. (S)-3-Hydroxybutanoyl-CoA + NAD+ <=> Acetoacetyl-CoA + NADH + H+ (R01975, EC 1.1.1.35). Catalysed by 3-hydroxyacyl-CoA dehydrogenase: QWT69_11050.
Acetoacetyl-CoA <=> Acetyl-CoA. 2 Acetyl-CoA <=> CoA + Acetoacetyl-CoA (R00238, EC 2.3.1.16, 2.3.1.9). Catalysed by acetyl-CoA C-acetyltransferase: QWT69_02270, QWT69_08675; acetyl-CoA acyltransferase: QWT69_01360, QWT69_11045.
Catechol <=> 2-Hydroxymuconate semialdehyde. Catechol + Oxygen <=> 2-Hydroxymuconate semialdehyde (R00816, EC 1.13.11.2). Catalysed by catechol 2,3-dioxygenase: QWT69_01050.
2-Hydroxymuconate <=> gamma-Oxalocrotonate (R03966, EC 5.3.2.6). Catalysed by 4-oxalocrotonate tautomerase: QWT69_02165.
4-Methylcatechol <=> 2-Hydroxy-5-methyl-cis,cis-muconic semialdehyde. 4-Methylcatechol + Oxygen <=> 2-Hydroxy-5-methyl-cis,cis-muconic semialdehyde (R05295, EC 1.13.11.2). Catalysed by catechol 2,3-dioxygenase: QWT69_01050.
2-Hydroxy-5-methyl-cis,cis-muconate <=> 2-Oxo-5-methyl-cis-muconate (R05389, EC 5.3.2.6). Catalysed by 4-oxalocrotonate tautomerase: QWT69_02165.
(2S)-Ethylmalonyl-CoA <=> (2R)-Ethylmalonyl-CoA (R09979, EC 5.1.99.1). Catalysed by methylmalonyl-CoA/ethylmalonyl-CoA epimerase: mce, QWT69_14255.
Oxaloacetate + Acetyl-CoA <=> Citrate. Citrate + CoA <=> Acetyl-CoA + H2O + Oxaloacetate (R00351, EC 2.3.3.5). Catalysed by 2-methylcitrate synthase: citZ.
Isocitrate <=> Oxalosuccinate. Isocitrate + NADP+ <=> Oxalosuccinate + NADPH + H+ (R01899, EC 1.1.1.42). Catalysed by isocitrate dehydrogenase: icd.
Oxalosuccinate <=> 2-Oxoglutarate. Oxalosuccinate <=> 2-Oxoglutarate + CO2 (R00268, EC 1.1.1.42). Catalysed by isocitrate dehydrogenase: icd.
2-Oxoglutarate <=> L-Glutamate. L-Glutamate + NADP+ + H2O <=> 2-Oxoglutarate + Ammonia + NADPH + H+ (R00248, EC 1.4.1.4). Catalysed by glutamate dehydrogenase (NADP+): gdhA (QWT69_05005).
Glycine <=> L-Serine. 5,10-Methylenetetrahydrofolate + Glycine + H2O <=> Tetrahydrofolate + L-Serine (R00945, EC 2.1.2.1). Catalysed by glycine hydroxymethyltransferase: glyA (QWT69_02420).
Hydroxypyruvate <=> D-Glycerate. D-Glycerate + NAD+ <=> Hydroxypyruvate + NADH + H+ (R01388, EC 1.1.1.81). Catalysed by glyoxylate/hydroxypyruvate/2-ketogluconate reductase: QWT69_02945.
2-Phospho-D-glycerate <=> Phosphoenolpyruvate. 2-Phospho-D-glycerate <=> Phosphoenolpyruvate + H2O (R00658, EC 4.2.1.11). Catalysed by enolase 1/2/3: eno (QWT69_11515).
Phenylacetyl-CoA <=> 2-(1,2-Epoxy-1,2-dihydrophenyl)acetyl-CoA. Phenylacetyl-CoA + Oxygen + NADPH + H+ <=> 2-(1,2-Epoxy-1,2-dihydrophenyl)acetyl-CoA + H2O + NADP+ (R09838, EC 1.14.13.149). Catalysed by ring-1,2-phenylacetyl-CoA epoxidase subunit PaaA: paaA (QWT69_13715); ring-1,2-phenylacetyl-CoA epoxidase subunit PaaB: paaB (QWT69_13710); ring-1,2-phenylacetyl-CoA epoxidase subunit PaaC: paaC (QWT69_13705); ring-1,2-phenylacetyl-CoA epoxidase subunit PaaD: paaD (QWT69_13700).
2-(1,2-Epoxy-1,2-dihydrophenyl)acetyl-CoA <=> 2-Oxepin-2(3H)-ylideneacetyl-CoA (R09837, EC 5.3.3.18). Catalysed by 2-(1,2-epoxy-1,2-dihydrophenyl)acetyl-CoA isomerase: QWT69_13685.
3-Oxo-5,6-dehydrosuberyl-CoA <=> 5-Carboxy-2-pentenoyl-CoA. 3-Oxo-5,6-dehydrosuberyl-CoA + CoA <=> 5-Carboxy-2-pentenoyl-CoA + Acetyl-CoA (R09839, EC 2.3.1.223). Catalysed by 2-(1,2-epoxy-1,2-dihydrophenyl)acetyl-CoA isomerase: QWT69_13685.
5-Carboxy-2-pentenoyl-CoA <=> (3S)-3-Hydroxyadipyl-CoA. 5-Carboxy-2-pentenoyl-CoA + H2O <=> (3S)-3-Hydroxyadipyl-CoA (R06942, EC 4.2.1.17). Catalysed by enoyl-CoA hydratase: QWT69_13690.
(3S)-3-Hydroxyadipyl-CoA <=> 3-Oxoadipyl-CoA. (3S)-3-Hydroxyadipyl-CoA + NAD+ <=> 3-Oxoadipyl-CoA + NADH + H+ (R06941, EC 1.1.1.157). Catalysed by 3-hydroxybutyryl-CoA dehydrogenase: QWT69_02275, QWT69_13315, QWT69_13675.
3-Oxoadipyl-CoA <=> Succinyl-CoA. Succinyl-CoA + Acetyl-CoA <=> CoA + 3-Oxoadipyl-CoA (R00829, EC 2.3.1.16). Catalysed by acetyl-CoA acyltransferase: QWT69_01360, QWT69_11045.
Acetate <=> Acetyl-CoA. ATP + Acetate + CoA <=> AMP + Diphosphate + Acetyl-CoA (R00235, EC 6.2.1.1). Catalysed by acetyl-CoA synthetase: acsA (QWT69_05495), QWT69_05575.
Formate + Tetrahydrofolate <=> 10-Formyltetrahydrofolate. Tetrahydrofolate + Formate + ATP <=> ADP + Orthophosphate + 10-Formyltetrahydrofolate (R00943, EC 6.3.4.3). Catalysed by formate--tetrahydrofolate ligase: QWT69_05815.
10-Formyltetrahydrofolate <=> 5,10-Methenyltetrahydrofolate. 5,10-Methenyltetrahydrofolate + H2O <=> 10-Formyltetrahydrofolate + H+ (R01655, EC 3.5.4.9). Catalysed by methylenetetrahydrofolate dehydrogenase (NADP+) / methenyltetrahydrofolate cyclohydrolase: folD (QWT69_07220).
5,10-Methenyltetrahydrofolate <=> 5,10-Methylenetetrahydrofolate. 5,10-Methylenetetrahydrofolate + NADP+ <=> 5,10-Methenyltetrahydrofolate + NADPH (R01220, EC 1.5.1.5). Catalysed by methylenetetrahydrofolate dehydrogenase (NADP+) / methenyltetrahydrofolate cyclohydrolase: folD.
5,10-Methylenetetrahydrofolate <=> 5-Methyltetrahydrofolate. 5-Methyltetrahydrofolate + NAD+ <=> 5,10-Methylenetetrahydrofolate + NADH + H+ (R07168, EC 1.5.1.54). Catalysed by methionine synthase / methylenetetrahydrofolate reductase (NADH): QWT69_15990.
(2R)-3-Sulfolactate <=> 3-Sulfopyruvate. (2R)-3-Sulfolactate + NAD+ <=> 3-Sulfopyruvate + NADH + H+ (R07136, EC 1.1.1.37). Catalysed by malate dehydrogenase: mdh.
D-Galactonate <=> 2-Dehydro-3-deoxy-D-galactonate. D-Galactonate <=> 2-Dehydro-3-deoxy-D-galactonate + H2O (R03033, EC 4.2.1.6). Catalysed by galactonate dehydratase: dgoD (QWT69_02940).
L-Aspartate <=> 4-Phospho-L-aspartate. ATP + L-Aspartate <=> ADP + 4-Phospho-L-aspartate (R00480, EC 2.7.2.4). Catalysed by aspartate kinase: QWT69_00150, QWT69_09695.
4-Phospho-L-aspartate <=> L-Aspartate 4-semialdehyde. L-Aspartate 4-semialdehyde + Orthophosphate + NADP+ <=> 4-Phospho-L-aspartate + NADPH + H+ (R02291, EC 1.2.1.11). Catalysed by aspartate-semialdehyde dehydrogenase: QWT69_08880.
2-Dehydro-3-deoxy-6-phospho-D-gluconate <=> Pyruvate + D-Glyceraldehyde 3-phosphate. 2-Dehydro-3-deoxy-6-phospho-D-gluconate <=> D-Glyceraldehyde 3-phosphate + Pyruvate (R05605, EC 4.1.2.14). Catalysed by 2-dehydro-3-deoxyphosphogluconate aldolase / (4S)-4-hydroxy-2-oxoglutarate aldolase: QWT69_02915.
3-Oxopropanoate <=> Acetyl-CoA. 3-Oxopropanoate + CoA + NAD+ <=> Acetyl-CoA + CO2 + NADH + H+ (R00705, EC 1.2.1.18, 1.2.1.27). Catalysed by malonate-semialdehyde dehydrogenase (acetylating) / methylmalonate-semialdehyde dehydrogenase: QWT69_01180, QWT69_06170.
3-Oxopropanoate <=> Acetyl-CoA. 3-Oxopropanoate + CoA + NADP+ <=> Acetyl-CoA + CO2 + NADPH + H+ (R00706, EC 1.2.1.18). Catalysed by malonate-semialdehyde dehydrogenase (acetylating) / methylmalonate-semialdehyde dehydrogenase: QWT69_01180, QWT69_06170.
D-Fructose 6-phosphate <=> D-Fructose 1,6-bisphosphate. ATP + D-Fructose 6-phosphate <=> ADP + D-Fructose 1,6-bisphosphate (R00756, EC 2.7.1.11). Catalysed by 6-phosphofructokinase 1: pfkA (QWT69_05675).
Oxaloacetate <=> Phosphoenolpyruvate. ATP + Oxaloacetate <=> ADP + Phosphoenolpyruvate + CO2 (R00341, EC 4.1.1.49). Catalysed by phosphoenolpyruvate carboxykinase (ATP): pckA (QWT69_10520).
Sulfate <=> Adenylyl sulfate. ATP + Sulfate <=> Diphosphate + Adenylyl sulfate (R00529, EC 2.7.7.4). Catalysed by sulfate adenylyltransferase: QWT69_12725, QWT69_12735.
Thiosulfate <=> Tetrathionate. 2 Thiosulfate + 2 Ferricytochrome c <=> Tetrathionate + 2 Ferrocytochrome c (R00029, EC 1.8.2.2). Catalysed by thiosulfate dehydrogenase: QWT69_00920.
Acetaldehyde <=> Acetate. Acetaldehyde + NAD+ + H2O <=> Acetate + NADH + H+ (R00710, EC 1.2.1.3). Catalysed by aldehyde dehydrogenase (NAD+): QWT69_03125, QWT69_13680.
Acetaldehyde <=> Acetate. Acetaldehyde + NADP+ + H2O <=> Acetate + NADPH + H+ (R00711, EC 1.2.1.-). Catalysed by aldehyde dehydrogenase: QWT69_16055.
Glycolate <=> Glyoxylate. Glycolate + NADP+ <=> Glyoxylate + NADPH + H+ (R00465, EC 1.1.1.79). Catalysed by glyoxylate/hydroxypyruvate/2-ketogluconate reductase: QWT69_02945.
Succinate <=> Succinyl-CoA. Succinyl-CoA + Acetate <=> Acetyl-CoA + Succinate (R10343, EC 2.8.3.18). Catalysed by succinyl-CoA:acetate CoA-transferase: QWT69_16745.
(S)-Malate <=> Glyoxylate. (S)-Malate + CoA <=> Acetyl-CoA + H2O + Glyoxylate (R00472, EC 2.3.3.9). Catalysed by malate synthase: aceB (QWT69_03950).
Pyruvate <=> Phosphoenolpyruvate. ATP + Pyruvate <=> ADP + Phosphoenolpyruvate (R00200, EC 2.7.1.40). Catalysed by pyruvate kinase: pyk (QWT69_05680).
Pyruvate <=> Acetyl-CoA. Pyruvate + CoA + NAD+ <=> Acetyl-CoA + CO2 + NADH + H+ (R00209, EC 1.2.1.104). Catalysed by pyruvate dehydrogenase E1 component subunit alpha: pdhA (QWT69_09840); pyruvate dehydrogenase E1 component subunit beta: QWT69_09835; dihydrolipoyl dehydrogenase: lpdA (QWT69_07305), lpdA (QWT69_09825), QWT69_13610; pyruvate dehydrogenase E2 component (dihydrolipoyllysine-residue acetyltransferase): QWT69_09830.
(S)-3-Hydroxybutanoyl-CoA <=> Acetoacetyl-CoA. (S)-3-Hydroxybutanoyl-CoA + NADP+ <=> Acetoacetyl-CoA + NADPH + H+ (R01976, EC 1.1.1.157). Catalysed by 3-hydroxybutyryl-CoA dehydrogenase: QWT69_02275, QWT69_13315, QWT69_13675.
L-Glutamate <=> 2-Oxoglutarate. L-Glutamate + NAD+ + H2O <=> 2-Oxoglutarate + Ammonia + NADH + H+ (R00243, EC 1.4.1.2). Catalysed by glutamate dehydrogenase: QWT69_10745.
2-Oxoglutarate <=> Succinyl-CoA. 2-Oxoglutarate + CoA + NAD+ <=> Succinyl-CoA + CO2 + NADH + H+ (R08549, EC 1.2.1.105). Catalysed by 2-oxoglutarate dehydrogenase E1 component: QWT69_07775; dihydrolipoyl dehydrogenase: lpdA, QWT69_13610; 2-oxoglutarate dehydrogenase E2 component (dihydrolipoamide succinyltransferase): odhB (QWT69_07780).
L-Glutamyl-tRNA(Glu) <=> (S)-4-Amino-5-oxopentanoate. L-Glutamyl-tRNA(Glu) + NADPH + H+ <=> (S)-4-Amino-5-oxopentanoate + tRNA(Glu) + NADP+ (R04109, EC 1.2.1.70). Catalysed by glutamyl-tRNA reductase: hemA (QWT69_06250).
(S)-4-Amino-5-oxopentanoate <=> 5-Aminolevulinate. 5-Aminolevulinate <=> (S)-4-Amino-5-oxopentanoate (R02272, EC 5.4.3.8). Catalysed by glutamate-1-semialdehyde 2,1-aminomutase: hemL (QWT69_06275), QWT69_12015.
5-Aminolevulinate <=> Porphobilinogen. 2 5-Aminolevulinate <=> Porphobilinogen + 2 H2O (R00036, EC 4.2.1.24). Catalysed by porphobilinogen synthase: hemB (QWT69_06270).
Porphobilinogen <=> Hydroxymethylbilane. 4 Porphobilinogen + H2O <=> Hydroxymethylbilane + 4 Ammonia (R00084, EC 2.5.1.61). Catalysed by hydroxymethylbilane synthase: hemC (QWT69_06260).
Hydroxymethylbilane <=> Uroporphyrinogen III. Hydroxymethylbilane <=> Uroporphyrinogen III + H2O (R03165, EC 4.2.1.75). Catalysed by uroporphyrinogen-III synthase: QWT69_06265.
Isocitrate <=> Glyoxylate. Isocitrate <=> Succinate + Glyoxylate (R00479, EC 4.1.3.1). Catalysed by isocitrate/methylisocitrate lyase: aceA.
3-Phospho-D-glycerate <=> 3-Phosphonooxypyruvate. 3-Phospho-D-glycerate + NAD+ <=> 3-Phosphonooxypyruvate + NADH + H+ (R01513, EC 1.1.1.95). Catalysed by D-3-phosphoglycerate dehydrogenase / 2-oxoglutarate reductase: serA (QWT69_04895).
Glycerone phosphate <=> Methylglyoxal. Glycerone phosphate <=> Methylglyoxal + Orthophosphate (R01016, EC 4.2.3.3). Catalysed by methylglyoxal synthase: mgsA (QWT69_11750).
D-Ribose 5-phosphate <=> 5-Phospho-alpha-D-ribose 1-diphosphate. ATP + D-Ribose 5-phosphate <=> AMP + 5-Phospho-alpha-D-ribose 1-diphosphate (R01049, EC 2.7.6.1). Catalysed by ribose-phosphate pyrophosphokinase: QWT69_00345.
Glutaryl-CoA <=> Glutaconyl-1-CoA. Glutaryl-CoA + Acceptor <=> Glutaconyl-1-CoA + Reduced acceptor (R05579, EC 1.3.99.32). Catalysed by glutaryl-CoA dehydrogenase (non-decarboxylating): QWT69_01795.
D-Lysine <=> 6-Amino-2-oxohexanoate. D-Lysine + 2-Oxo acid <=> 6-Amino-2-oxohexanoate + D-Amino acid (R02851, EC 2.6.1.21). Catalysed by D-alanine transaminase: dat (QWT69_05395).
L-Serine <=> O-Acetyl-L-serine. L-Serine + Acetyl-CoA <=> O-Acetyl-L-serine + CoA (R00586, EC 2.3.1.30). Catalysed by serine O-acetyltransferase: cysE (QWT69_15900).
Hydrogen sulfide + O-Acetyl-L-serine <=> Acetate + L-Cysteine. O-Acetyl-L-serine + Hydrogen sulfide <=> L-Cysteine + Acetate (R00897, EC 2.5.1.47). Catalysed by cysteine synthase: cysK (QWT69_00500).
L-Serine <=> 5,10-Methylenetetrahydromethanopterin. L-Serine + 5,6,7,8-Tetrahydromethanopterin <=> 5,10-Methylenetetrahydromethanopterin + Glycine + H2O (R09099, EC 2.1.2.1). Catalysed by glycine hydroxymethyltransferase: glyA.
2-Phospho-D-glycerate <=> 3-Phospho-D-glycerate (R01518, EC 5.4.2.11, 5.4.2.12). Catalysed by 2,3-bisphosphoglycerate-dependent phosphoglycerate mutase: QWT69_16110; 2,3-bisphosphoglycerate-independent phosphoglycerate mutase: gpmI (QWT69_11520); 2,3-bisphosphoglycerate-dependent phosphoglycerate mutase: QWT69_10500.
alpha-D-Glucose 6-phosphate <=> beta-D-Fructose 6-phosphate (R02740, EC 5.3.1.9). Catalysed by glucose-6-phosphate isomerase: QWT69_11135.
Formate <=> CO2. Formate + NAD+ <=> H+ + CO2 + NADH (R00519, EC 1.17.1.9). Catalysed by formate dehydrogenase major subunit: fdhF (QWT69_07555).
2,3-Dihydroxytoluene <=> 2-Hydroxy-6-keto-2,4-heptadienoate. 2,3-Dihydroxytoluene + Oxygen <=> 2-Hydroxy-6-keto-2,4-heptadienoate (R04089, EC 1.13.11.2). Catalysed by catechol 2,3-dioxygenase: QWT69_01050.
D-Gluconic acid <=> 2-Keto-D-gluconic acid. D-Gluconic acid + NADP+ <=> 2-Keto-D-gluconic acid + NADPH + H+ (R01739, EC 1.1.1.215). Catalysed by glyoxylate/hydroxypyruvate/2-ketogluconate reductase: QWT69_02945.
D-Gluconic acid <=> 2-Keto-D-gluconic acid. D-Gluconic acid + FAD <=> 2-Keto-D-gluconic acid + FADH2 (R01741, EC 1.1.99.3). Catalysed by gluconate 2-dehydrogenase alpha chain: QWT69_00900; gluconate 2-dehydrogenase gamma chain: QWT69_00895.
L-Aspartate 4-semialdehyde <=> (2S,4S)-4-Hydroxy-2,3,4,5-tetrahydrodipicolinate. L-Aspartate 4-semialdehyde + Pyruvate <=> (2S,4S)-4-Hydroxy-2,3,4,5-tetrahydrodipicolinate + H2O (R10147, EC 4.3.3.7). Catalysed by 4-hydroxy-tetrahydrodipicolinate synthase: dapA (QWT69_08875), dapA (QWT69_12310), hpaI (QWT69_13565).
3-Hydroxypimeloyl-CoA <=> 3-Oxopimeloyl-CoA. 3-Hydroxypimeloyl-CoA + NAD+ <=> 3-Oxopimeloyl-CoA + NADH + H+ (R05305, EC 1.1.1.35). Catalysed by 3-hydroxyacyl-CoA dehydrogenase: QWT69_11050.
3-Oxopimeloyl-CoA <=> Glutaryl-CoA. 3-Oxopimeloyl-CoA + CoA <=> Glutaryl-CoA + Acetyl-CoA (R05586, EC 2.3.1.16). Catalysed by acetyl-CoA acyltransferase: QWT69_01360, QWT69_11045.
Urea <=> HCO3- + Ammonia. Urea + 2 H2O <=> HCO3- + 2 Ammonia (R13420, EC 3.5.1.5). Catalysed by urease subunit alpha: ureC (QWT69_16570); urease subunit beta: ureB (QWT69_16575); urease subunit gamma: ureA (QWT69_16580).
Acrylic acid <=> Acrylamide. Acrylic acid + Ammonia <=> Acrylamide + H2O (R05551, EC 3.5.1.4). Catalysed by amidase: QWT69_12205.
3'-Phosphoadenylyl sulfate <=> Adenylyl sulfate. 3'-Phosphoadenylyl sulfate + H2O <=> Adenylyl sulfate + Orthophosphate (R00508, EC 3.1.3.7). Catalysed by bifunctional oligoribonuclease and PAP phosphatase NrnA: QWT69_05650.
O-Succinyl-L-homoserine + Hydrogen sulfide <=> L-Homocysteine + Succinate (R01288, EC 2.5.1.48). Catalysed by cystathionine gamma-synthase: QWT69_12645.
Thiosulfate <=> Sulfite. Thiosulfate + Cyanide ion <=> Sulfite + Thiocyanate (R01931, EC 2.8.1.1). Catalysed by thiosulfate/3-mercaptopyruvate sulfurtransferase: QWT69_08140.
D-Fructose 1-phosphate <=> Glycerone phosphate. D-Fructose 1-phosphate <=> Glycerone phosphate + D-Glyceraldehyde (R02568, EC 4.1.2.13). Catalysed by fructose-bisphosphate aldolase, class II: QWT69_02330.
D-Glucose 1-phosphate <=> alpha-D-Glucose 6-phosphate (R00959, EC 5.4.2.2). Catalysed by phosphoglucomutase: QWT69_11100.
Butanoyl-CoA <=> Crotonoyl-CoA. Butanoyl-CoA + FAD <=> FADH2 + Crotonoyl-CoA (R01175, EC 1.3.8.1). Catalysed by butyryl-CoA dehydrogenase: QWT69_02290.
L-Homoserine <=> O-Phospho-L-homoserine. ATP + L-Homoserine <=> ADP + O-Phospho-L-homoserine (R01771, EC 2.7.1.39). Catalysed by homoserine kinase: thrB (QWT69_00165).
O-Phospho-L-homoserine <=> L-Threonine. O-Phospho-L-homoserine + H2O <=> L-Threonine + Orthophosphate (R01466, EC 4.2.3.1). Catalysed by threonine synthase: thrC (QWT69_00160).
L-Homoserine <=> L-Aspartate 4-semialdehyde. L-Homoserine + NAD+ <=> L-Aspartate 4-semialdehyde + NADH + H+ (R01773, EC 1.1.1.3). Catalysed by homoserine dehydrogenase: QWT69_00155, QWT69_01220.
L-Homoserine <=> L-Aspartate 4-semialdehyde. L-Homoserine + NADP+ <=> L-Aspartate 4-semialdehyde + NADPH + H+ (R01775, EC 1.1.1.3). Catalysed by homoserine dehydrogenase: QWT69_00155, QWT69_01220.
L-Homoserine <=> O-Succinyl-L-homoserine. Succinyl-CoA + L-Homoserine <=> CoA + O-Succinyl-L-homoserine (R01777, EC 2.3.1.46). Catalysed by homoserine O-succinyltransferase/O-acetyltransferase: metA (QWT69_04940).
Androstenedione <=> Androsta-1,4-diene-3,17-dione. Androstenedione + Acceptor <=> Androsta-1,4-diene-3,17-dione + Reduced acceptor (R09884, EC 1.3.99.4). Catalysed by 3-oxosteroid 1-dehydrogenase: QWT69_16795.
4-Hydroxyphenylacetate <=> 3,4-Dihydroxyphenylacetate. 4-Hydroxyphenylacetate + Oxygen + NADH + H+ <=> 3,4-Dihydroxyphenylacetate + NAD+ + H2O (R02698, EC 1.14.14.9). Catalysed by 4-hydroxyphenylacetate 3-monooxygenase: hpaB (QWT69_13575), hpaB (QWT69_14260); FAD reductase [NAD(P)H]: QWT69_02010.
N-Succinyl-LL-2,6-diaminoheptanedioate <=> LL-2,6-Diaminoheptanedioate. N-Succinyl-LL-2,6-diaminoheptanedioate + H2O <=> Succinate + LL-2,6-Diaminoheptanedioate (R02734, EC 3.5.1.18). Catalysed by succinyl-diaminopimelate desuccinylase: QWT69_03110, pepV (QWT69_05390).
LL-2,6-Diaminoheptanedioate <=> meso-2,6-Diaminoheptanedioate (R02735, EC 5.1.1.7). Catalysed by diaminopimelate epimerase: dapF (QWT69_13370).
meso-2,6-Diaminoheptanedioate <=> L-Lysine. meso-2,6-Diaminoheptanedioate <=> L-Lysine + CO2 (R00451, EC 4.1.1.20). Catalysed by diaminopimelate decarboxylase: lysA (QWT69_08560).
4-Hydroxy-3-methoxy-benzaldehyde <=> Vanillate. 4-Hydroxy-3-methoxy-benzaldehyde + NAD+ + H2O <=> Vanillate + NADH + H+ (R05699, EC 1.2.1.67). Catalysed by vanillin dehydrogenase: QWT69_01035.
D-Allose 6-phosphate <=> D-Allulose 6-phosphate (R09030, EC 5.3.1.6). Catalysed by ribose 5-phosphate isomerase B: rpiB.
3-Hydroxy-3-(4-methylpent-3-en-1-yl)glutaryl-CoA <=> 7-Methyl-3-oxo-6-octenoyl-CoA. 3-Hydroxy-3-(4-methylpent-3-en-1-yl)glutaryl-CoA <=> 7-Methyl-3-oxo-6-octenoyl-CoA + Acetate (R08090, EC 4.1.3.4). Catalysed by hydroxymethylglutaryl-CoA lyase: QWT69_03550, QWT69_08680.
7-Methyl-3-oxo-6-octenoyl-CoA <=> 5-Methylhex-4-enoyl-CoA + Acetyl-CoA. 7-Methyl-3-oxo-6-octenoyl-CoA + CoA <=> 5-Methylhex-4-enoyl-CoA + Acetyl-CoA (R08091, EC 2.3.1.16). Catalysed by acetyl-CoA acyltransferase: QWT69_01360, QWT69_11045.
(2E)-5-Methylhexa-2,4-dienoyl-CoA <=> 3-Hydroxy-5-methylhex-4-enoyl-CoA. (2E)-5-Methylhexa-2,4-dienoyl-CoA + H2O <=> 3-Hydroxy-5-methylhex-4-enoyl-CoA (R08093, EC 4.2.1.17). Catalysed by enoyl-CoA hydratase: QWT69_13690.
5-Methyl-3-oxo-4-hexenoyl-CoA <=> 3-Methylcrotonyl-CoA. 5-Methyl-3-oxo-4-hexenoyl-CoA + CoA <=> 3-Methylcrotonyl-CoA + Acetyl-CoA (R08095, EC 2.3.1.16). Catalysed by acetyl-CoA acyltransferase: QWT69_01360, QWT69_11045.
2,3,4,5-Tetrahydrodipicolinate <=> (2S,4S)-4-Hydroxy-2,3,4,5-tetrahydrodipicolinate. 2,3,4,5-Tetrahydrodipicolinate + NAD+ + H2O <=> (2S,4S)-4-Hydroxy-2,3,4,5-tetrahydrodipicolinate + NADH + H+ (R04198, EC 1.17.1.8). Catalysed by 4-hydroxy-tetrahydrodipicolinate reductase: dapB (QWT69_08270).
2,3,4,5-Tetrahydrodipicolinate <=> (2S,4S)-4-Hydroxy-2,3,4,5-tetrahydrodipicolinate. 2,3,4,5-Tetrahydrodipicolinate + NADP+ + H2O <=> (2S,4S)-4-Hydroxy-2,3,4,5-tetrahydrodipicolinate + NADPH + H+ (R04199, EC 1.17.1.8). Catalysed by 4-hydroxy-tetrahydrodipicolinate reductase: dapB.
N-Succinyl-LL-2,6-diaminoheptanedioate <=> N-Succinyl-2-L-amino-6-oxoheptanedioate. N-Succinyl-LL-2,6-diaminoheptanedioate + 2-Oxoglutarate <=> N-Succinyl-2-L-amino-6-oxoheptanedioate + L-Glutamate (R04475, EC 2.6.1.17). Catalysed by acetylornithine/N-succinyldiaminopimelate aminotransferase: QWT69_10350.
3-Sulfocatechol <=> 2-Hydroxymuconate. 3-Sulfocatechol + Oxygen + H2O <=> 2-Hydroxymuconate + Sulfite (R07795, EC 1.13.11.2). Catalysed by catechol 2,3-dioxygenase: QWT69_01050.
Chloroacetaldehyde <=> Chloroacetic acid. Chloroacetaldehyde + NAD+ + H2O <=> Chloroacetic acid + NADH + H+ (R05286, EC 1.2.1.3). Catalysed by aldehyde dehydrogenase (NAD+): QWT69_03125, QWT69_13680.
Chloroacetic acid <=> Glycolate. Chloroacetic acid + H2O <=> Glycolate + Hydrochloric acid (R05287, EC 3.8.1.2). Catalysed by 2-haloacid dehalogenase: QWT69_16975.
trans-3-Chloroallyl aldehyde <=> trans-3-Chloroacrylic acid. trans-3-Chloroallyl aldehyde + H2O <=> trans-3-Chloroacrylic acid + 2 H+ (R05237, EC 1.2.1.3). Catalysed by aldehyde dehydrogenase (NAD+): QWT69_03125, QWT69_13680.
cis-3-Chloroallyl aldehyde <=> cis-3-Chloroacrylic acid. cis-3-Chloroallyl aldehyde + H2O <=> cis-3-Chloroacrylic acid + 2 H+ (R05238, EC 1.2.1.3). Catalysed by aldehyde dehydrogenase (NAD+): QWT69_03125, QWT69_13680.
3-Vinylcatechol <=> 2-Hydroxy-6-oxoocta-2,4,7-trienoate. 3-Vinylcatechol + Oxygen <=> 2-Hydroxy-6-oxoocta-2,4,7-trienoate (R05404, EC 1.13.11.2). Catalysed by catechol 2,3-dioxygenase: QWT69_01050.
Benzoylacetyl-CoA <=> Benzoyl-CoA. Benzoylacetyl-CoA + CoA <=> Benzoyl-CoA + Acetyl-CoA (R05506, EC 2.3.1.16). Catalysed by acetyl-CoA acyltransferase: QWT69_01360, QWT69_11045.
4-Chlorocatechol <=> 5-Chloro-2-hydroxymuconic semialdehyde. 4-Chlorocatechol + Oxygen <=> 5-Chloro-2-hydroxymuconic semialdehyde (R05406, EC 1.13.11.2). Catalysed by catechol 2,3-dioxygenase: QWT69_01050.
Ferulate <=> Feruloyl-CoA. Ferulate + CoA + ATP <=> Feruloyl-CoA + Products of ATP breakdown (R05744, EC 6.2.1.34). Catalysed by trans-feruloyl-CoA synthase: QWT69_04480.
2-Phenylacetamide <=> Phenylacetic acid. 2-Phenylacetamide + H2O <=> Phenylacetic acid + Ammonia (R02540, EC 3.5.1.4). Catalysed by amidase: QWT69_12205.
Benzamide <=> Benzoate. Benzamide + H2O <=> Benzoate + Ammonia (R05590, EC 3.5.1.4). Catalysed by amidase: QWT69_12205.
3,24-Dioxocholest-4-en-26-oyl-CoA <=> 3-Oxochol-4-en-24-oyl-CoA. 3,24-Dioxocholest-4-en-26-oyl-CoA + CoA <=> 3-Oxochol-4-en-24-oyl-CoA + Propanoyl-CoA (R13467, EC 2.3.1.16). Catalysed by acetyl-CoA acyltransferase: QWT69_01360, QWT69_11045.
3,22-Dioxochol-4-en-24-oyl-CoA <=> 3-Oxopregnene-20-carboxyl-CoA. 3,22-Dioxochol-4-en-24-oyl-CoA + CoA <=> 3-Oxopregnene-20-carboxyl-CoA + Acetyl-CoA (R13471, EC 2.3.1.16). Catalysed by acetyl-CoA acyltransferase: QWT69_01360, QWT69_11045.
3-[(3aS,4S,5R,7aS)-5-Hydroxy-7a-methyl-1-oxooctahydro-1H-inden-4-yl]-3-oxopropanoyl-CoA <=> (3aS,4S,5R,7aS)-5-Hydroxy-7a-methyl-1-oxooctahydro-1H-indene-4-carboxyl-CoA + Acetyl-CoA. 3-[(3aS,4S,5R,7aS)-5-Hydroxy-7a-methyl-1-oxooctahydro-1H-inden-4-yl]-3-oxopropanoyl-CoA + CoA <=> (3aS,4S,5R,7aS)-5-Hydroxy-7a-methyl-1-oxooctahydro-1H-indene-4-carboxyl-CoA + Acetyl-CoA (R13479, EC 2.3.1.16). Catalysed by acetyl-CoA acyltransferase: QWT69_01360, QWT69_11045.
9-Carboxy-6-methyl-3,7-dioxononanoyl-CoA <=> 7-Carboxy-4-methyl-5-oxoheptanoyl-CoA. 9-Carboxy-6-methyl-3,7-dioxononanoyl-CoA + CoA <=> 7-Carboxy-4-methyl-5-oxoheptanoyl-CoA + Acetyl-CoA (R13483, EC 2.3.1.16). Catalysed by acetyl-CoA acyltransferase: QWT69_01360, QWT69_11045.
